# Taurine and hypotaurine metabolism - Arthrobacter sp. Hiyo8
KEGG pathway arh00430
Organism: Arthrobacter sp. Hiyo8 (Prokaryotes > Bacteria > Actinomycetota > Arthrobacter)
Genes are placed on KEGG's reference pathway by orthology. The organism may not use every step.
Class: Metabolism > Metabolism of other amino acids

## Reactions
  Acetyl phosphate <=> Acetate. ATP + Acetate <=> ADP + Acetyl phosphate (R00315, EC 2.7.2.1). Catalysed by acetate kinase: AHiyo8_08280.
  L-Cysteate => Taurine. L-Cysteate <=> Taurine + CO2 (R01682, EC 4.1.1.15). Catalysed by glutamate decarboxylase: AHiyo8_64480.
  L-Glutamate => 2-Oxoglutarate. L-Glutamate + NAD+ + H2O <=> 2-Oxoglutarate + Ammonia + NADH + H+ (R00243, EC 1.4.1.2). Catalysed by glutamate dehydrogenase: AHiyo8_06140, AHiyo8_31020, AHiyo8_55130.
  L-Alanine <=> Pyruvate. L-Alanine + NAD+ + H2O <=> Pyruvate + Ammonia + NADH + H+ (R00396, EC 1.4.1.1). Catalysed by alanine dehydrogenase: AHiyo8_37890.
  3-Sulfino-L-alanine => Hypotaurine. 3-Sulfino-L-alanine <=> Hypotaurine + CO2 (R02466, EC 4.1.1.15). Catalysed by glutamate decarboxylase: AHiyo8_64480.

## Compounds on the reference map, across all species
Pyruvate; Acetyl-CoA; L-Glutamate; 2-Oxoglutarate; Acetate; L-Alanine; Acetaldehyde; Sulfite; L-Cysteine; Acetyl phosphate; Taurine; L-Cysteate; Hypotaurine; Sulfoacetaldehyde; 3-Sulfino-L-alanine; Cysteamine; Taurocyamine; N-Phosphotaurocyamine; Taurocholate; 2-Hydroxyethanesulfonate; 5-L-Glutamyl-taurine; Aminoacetaldehyde; Sulfoacetate; Sulfoacetyl-CoA

## Related pathways
  Cysteine and methionine metabolism; Cyanoamino acid metabolism; Glutathione metabolism; Pyruvate metabolism; Sulfur metabolism
